Riboflavin metabolism in Megasphaera elsdenii 14 14
Subsystem of EMBL GEMs Megasphaera elsdenii 14 14, a genome-scale metabolic model of Megasphaera elsdenii 14 14. It holds 3 reactions and 3 genes.
The model file names no subsystems; reactions are grouped by the subsystem or pathway that their identifiers have in BiGG, VMH, KEGG or MetaCyc, so a group may be only a fragment of its pathway.

1. ACP1 FMN, EC 3.1.3.2
   FMN + H2O -> Phosphate + Riboflavin  (cytosol)
   Genes: WP_014014988.1

2. GTP cyclohydrolase II
   GTP + 3 H2O -> Formate + 2 H+ + Diphosphate + 2 5 Diamino 6 hydroxy 4 5 phosphoribosylamino pyrimidine  (cytosol)
   Genes: WP_054335872.1

3. Diaminohydroxyphosphoribosylaminopyrimidine deaminase
   H+ + H2O + 2 5 Diamino 6 hydroxy 4 5 phosphoribosylamino pyrimidine -> 5-Amino-6-(5'-phosphoribosylamino)uracil + Ammonium  (cytosol)
   Genes: WP_054336555.1

Genes: WP_014014988.1, WP_054336555.1, WP_054335872.1